One subsystem of nies144 (asaldivar93/haematococcus_lacustris), a genome-scale metabolic model of an organism or community that the file does not name: 11 reactions and 5 genes.

1. 1-(5-phospho-D-ribosyl)-ATP:diphosphate phospho-alpha-D-ribosyl-transferase
   ATP + 5-Phospho-alpha-D-ribose 1-diphosphate → Diphosphate + 1-(5-Phosphoribosyl)-ATP  (cytoplasm)
   Genes: GFH06739.1

2. phosphoribosyl-ATP diphosphatase, cytosol
   H2O + 1-(5-Phosphoribosyl)-ATP → H+ + Diphosphate + 1-(5-Phosphoribosyl)-AMP  (cytoplasm)

3. phosphoribosyl-AMP cyclohydrolase, cytosol
   H2O + 1-(5-Phosphoribosyl)-AMP → 1-(5-Phosphoribosyl)-5-[(5-phosphoribosylamino)methylideneamino]imidazole-4-carboxamide  (cytoplasm)

4. aldehyde dehydrogenase (NAD+), Imidazole-4-acetate forming, EC 1.2.1.3
   H2O + Imidazole-4-acetaldehyde + NAD+ → 2 H+ + Imidazole-4-acetate + NADH  (cytoplasm)
   Genes: GFH17573.1 or GFH17573.1

5. histidinol dehydrogenase, cytosol, EC 1.1.1.23
   H2O + L-Histidinol + 2 NAD+ → 4 H+ + L-Histidine + 2 NADH  (cytoplasm)
   Genes: GFH09216.1
   Rhea 20641; MetaNetX MNXR100587

6. histidine decarboxylase, EC 4.1.1.22, 4.1.1.28
   2 H+ + L-Histidine → CO2 + Histamine  (cytoplasm)
   Genes: GFH25205.1
   Rhea 20840; MetaNetX MNXR100581

7. histidinol dehydrogenase, chloroplast, EC 1.1.1.23
   H2O + L-Histidinol + 2 NAD+ → 3 H+ + L-Histidine + 2 NADH  (chloroplast)
   Genes: GFH09216.1
   Rhea 20641; MetaNetX MNXR100587

8. imidazoleglycerol-phosphate dehydratase, cytosol
   D-erythro-1-(Imidazol-4-yl)glycerol 3-phosphate → H2O + 3-(Imidazol-4-yl)-2-oxopropyl phosphate  (cytoplasm)
   Genes: GFH07150.1

9. imidazoleglycerol-phosphate dehydratase, chloroplast, EC 4.2.1.19
   D-erythro-1-(Imidazol-4-yl)glycerol 3-phosphate → H2O + 3-(Imidazol-4-yl)-2-oxopropyl phosphate  (chloroplast)
   Genes: GFH07150.1
   Rhea 11040; MetaNetX MNXR100813

10. phosphoribosyl-ATP diphosphatase, chloroplast, EC 3.6.1.31
   H2O + 1-(5-Phosphoribosyl)-ATP → 4 H+ + Diphosphate + 1-(5-Phosphoribosyl)-AMP  (chloroplast)
   Rhea 22828; MetaNetX MNXR103155

11. phosphoribosyl-AMP cyclohydrolase, chloroplast, EC 3.5.4.19
   H2O + 1-(5-Phosphoribosyl)-AMP → 1-(5-Phosphoribosyl)-5-[(5-phosphoribosylamino)methylideneamino]imidazole-4-carboxamide  (chloroplast)
   Rhea 20049; MetaNetX MNXR103154

Subsystem: G_Histidine metabolism